AGORA2 Enterococcus faecalis DAPTO 516: Glycerophospholipid metabolism (part 1 of 2)
Organism: Enterococcus faecalis DAPTO 516
176 reactions and 60 genes.

1. 14-methyl-hexa-decanoyl-ACP[acyl-carrier-protein] transferase (AIHPDCOATA), EC 2.3.1.180
   14-methyl-hexa-decanoyl-ACP + CoA ⇌ acyl carrier protein + fa12coa,Anteiso-C17:0 CoA Anteisoheptadecanoyl-CoA  (cytosol)
   Genes: WP_002356280.1 or HMPREF9493_RS11215

2. 2-methylbutanoyl-CoA[acyl-carrier-protein] transferase (2MBCOATA), EC 2.3.1.180
   2-methylbutanoyl-CoA(4-) + acyl carrier protein ⇌ 2-methylbutanoyl-ACP,2-methylbutyryl-ACP + CoA  (cytosol)
   Genes: HMPREF9493_RS11215 or WP_002356280.1

3. 12-methyl-tetra-decanoyl-ACP[acyl-carrier-protein] transferase (AIPDCOATA), EC 2.3.1.180
   12-methyl-tetra-decanoyl-ACP + CoA ⇌ acyl carrier protein + fa4coa,Anteiso-C15:0 CoA Anteisopentadecanoyl-CoA  (cytosol)
   Genes: WP_002356280.1 or HMPREF9493_RS11215

4. 2-methylpropionyl-CoA[acyl-carrier-protein] transferase (IBCOATA), EC 2.3.1.180
   acyl carrier protein + isobutyryl-CoA(4-) ⇌ 2-methylpropionyl-ACP,isobutyryl-ACP + CoA  (cytosol)
   Genes: WP_002356280.1 or HMPREF9493_RS11215

5. 14-methyl-pentadecanoyl-ACP[acyl-carrier-protein] transferase (IHDCOATA), EC 2.3.1.180
   14-methyl-pentadecanoyl-ACP + CoA ⇌ acyl carrier protein + fa6coa,Iso-C16:0 CoA Isohexadecanoyl-CoA  (cytosol)
   Genes: WP_002356280.1 or HMPREF9493_RS11215

6. 15-methyl-hexa-decanoyl-ACP[acyl-carrier-protein] transferase (IHPDCOATA), EC 2.3.1.180
   15-methyl-hexa-decanoyl-ACP + CoA ⇌ acyl carrier protein + fa11coa, Iso-C17:0 CoA Isoheptadecanoyl-CoA  (cytosol)
   Genes: WP_002356280.1 or HMPREF9493_RS11215

7. 13-methyl-tetra-decanoyl-ACP[acyl-carrier-protein] transferase (IPDCOATA), EC 2.3.1.180
   13-methyl-tetra-decanoyl-ACP + CoA ⇌ acyl carrier protein + fa3coa,Iso-C15:0 CoA Isopentadecanoyl-CoA  (cytosol)
   Genes: HMPREF9493_RS11215 or WP_002356280.1

8. 12-methyl-tridecanoyl-ACP[acyl-carrier-protein] transferase (ITDCOATA), EC 2.3.1.180
   12-methyl-tridecanoyl-ACP + CoA ⇌ acyl carrier protein + fa1coa,Iso-C14:0 CoA Isotetradecanoyl-CoA  (cytosol)
   Genes: HMPREF9493_RS11215 or WP_002356280.1

9. 3-methylbutanoyl-CoA[acyl-carrier-protein] transferase (IVCOATA), EC 2.3.1.180
   acyl carrier protein + Isovaleryl-CoA ⇌ 3-methylbutanoyl-ACP,isovaleryl-ACP + CoA  (cytosol)
   Genes: HMPREF9493_RS11215 or WP_002356280.1

10. hexadecanoyl-ACP[acyl-carrier-protein] transferase (PMTCOATA), EC 2.3.1.180
   CoA + Palmitoyl-ACP (n-C16:0ACP) ⇌ acyl carrier protein + Palmitoyl-CoA (n-C16:0CoA)  (cytosol)
   Genes: HMPREF9493_RS11215 or WP_002356280.1

11. stearyl-ACP[acyl-carrier-protein] transferase (STCOATA), EC 2.3.1.180
   CoA + Octadecanoyl-ACP (n-C18:0ACP) ⇌ acyl carrier protein + Stearoyl-CoA (n-C18:0CoA)  (cytosol)
   Genes: WP_002356280.1 or HMPREF9493_RS11215

12. tetradecanoyl-ACP[acyl-carrier-protein] transferase (TDCOATA), EC 2.3.1.180
   CoA + Myristoyl-ACP (n-C14:0ACP) ⇌ acyl carrier protein + Tetradecanoyl-CoA (n-C14:0CoA)  (cytosol)
   Genes: WP_002356280.1 or HMPREF9493_RS11215

13. myristoyl-1-acylglycerol-3-phosphate O-acyltransferase (ACOAAGPAT140), EC 2.3.1.51
   1-tetradecanoyl-sn-glycerol 3-phosphate + Tetradecanoyl-CoA (n-C14:0CoA) → CoA + 1,2-ditetradecanoyl-sn-glycerol 3-phosphate  (cytosol)
   Genes: WP_002356461.1 or HMPREF9493_RS18340

14. CDP-diacylglycerol synthetase (n-C14:0) (DASYN140), EC 2.7.7.41
   CTP + H+ + 1,2-ditetradecanoyl-sn-glycerol 3-phosphate → CDP-1,2-ditetradecanoylglycerol + Diphosphate  (cytosol)
   Genes: HMPREF9493_RS14315 or WP_002359680.1

15. Phosphatidylglycerol synthase (n-C14:0) (PGSA140), EC 2.7.8.5
   CDP-1,2-ditetradecanoylglycerol + Glycerol 3-phosphate → CMP + H+ + Phosphatidylglycerophosphate (ditetradecanoyl, n-C14:0)  (cytosol)
   Genes: HMPREF9493_RS13090 or WP_002365382.1

16. phosphatidylglycerol phosphate phosphatase (n-C14:0) (PGPP140), EC 3.1.3.27
   H2O + Phosphatidylglycerophosphate (ditetradecanoyl, n-C14:0) → Phosphatidylglycerol (ditetradecanoyl, n-C14:0) + phosphate  (cytosol)
   Genes: WP_002355457.1

17. myristoyl-cardiolipin synthase (CLPNS140), EC 2.7.8.-
   2 Phosphatidylglycerol (ditetradecanoyl, n-C14:0) ⇌ cardiolipin (tetratetradecanoyl, n-C14:0) + Glycerol  (cytosol)
   Genes: HMPREF9493_RS05315 or HMPREF9493_RS09850

18. palmitoyl-cardiolipin synthase (CLPNS160), EC 2.7.8.-
   2 Phosphatidylglycerol (dihexadecanoyl, n-C16:0) ⇌ cardiolipin (tetrahexadecanoyl, n-C16:0) + Glycerol  (cytosol)
   Genes: HMPREF9493_RS05315 or HMPREF9493_RS09850

19. stearoyl-cardiolipin synthase (CLPNS180), EC 2.7.8.-
   2 Phosphatidylglycerol (dioctadecanoyl, n-C18:0) ⇌ cardiolipin (tetraoctadecanoyl, n-C18:0) + Glycerol  (cytosol)
   Genes: HMPREF9493_RS09850 or HMPREF9493_RS05315

20. anteisopentadecanoyl-cardiolipin synthase (CLPNSAI15), EC 2.7.8.-
   2 Phosphatidylglycerol (12-methyl-tetradecanoyl, anteiso-C15) ⇌ cardiolipin (12-methyl-tetradecanoyl, anteiso-C15) + Glycerol  (cytosol)
   Genes: HMPREF9493_RS05315 or HMPREF9493_RS09850

21. anteisoheptadecanoyl-cardiolipin synthase (CLPNSAI17), EC 2.7.8.-
   2 Phosphatidylglycerol (14-methyl-hexadecanoyl, anteiso-C17) ⇌ cardiolipin (14-methyl-hexadecanoyl, anteiso-C17) + Glycerol  (cytosol)
   Genes: HMPREF9493_RS05315 or HMPREF9493_RS09850

22. isotetradecanoyl-cardiolipin synthase (CLPNSI14), EC 2.7.8.-
   2 Phosphatidylglycerol (12-methyltridecanoyl, iso-C14) ⇌ cardiolipin (12-methyl-tridecanoyl, iso-C14) + Glycerol  (cytosol)
   Genes: HMPREF9493_RS09850 or HMPREF9493_RS05315

23. isopentadecanoyl-cardiolipin synthase (CLPNSI15), EC 2.7.8.-
   2 Phosphatidylglycerol (13-methyltetradecanoyl, iso-C15) ⇌ cardiolipin (13-methyl-tetradecanoyl, iso-C15) + Glycerol  (cytosol)
   Genes: HMPREF9493_RS05315 or HMPREF9493_RS09850

24. isohexadecanoyl-cardiolipin synthase (CLPNSI16), EC 2.7.8.-
   2 Phosphatidylglycerol (14-methylpentadecanoyl, iso-C16) ⇌ cardiolipin (14-methyl-pentadecanoyl, iso-C16) + Glycerol  (cytosol)
   Genes: HMPREF9493_RS09850 or HMPREF9493_RS05315

25. isoheptadecanoyl-cardiolipin synthase (CLPNSI17), EC 2.7.8.-
   2 Phosphatidylglycerol (15-methyl-hexadecanoyl, iso-C17) ⇌ cardiolipin (15-methyl-hexadecanoyl, iso-C17) + Glycerol  (cytosol)
   Genes: HMPREF9493_RS05315 or HMPREF9493_RS09850

26. Glycerol dehydrogenase (GLYCDx), EC 1.1.1.6
   Glycerol + NAD+ → glycerone + H+ + NADH  (cytosol)
   Genes: (WP_002368149.1 or HMPREF9493_RS08600 or WP_002363858.1 or HMPREF9493_RS14930 or HMPREF9493_RS13060) or (HMPREF9493_RS13060 or HMPREF9493_RS14930 or WP_002368149.1 or HMPREF9493_RS08600 or WP_002363858.1)

27. Glycerol Kinase (GLYK), EC 2.7.1.30
   ATP + Glycerol → ADP + Glycerol 3-phosphate + H+  (cytosol)
   Genes: WP_002357138.1 or HMPREF9493_RS11660

28. glycerol-3-phosphate acyltransferase (C12:0) (G3PAT120), EC 2.3.1.15
   Dodecanoyl-ACP (n-C12:0ACP) + Glycerol 3-phosphate → 1-acyl-sn-glycerol 3-phosphate(2-) + acyl carrier protein  (cytosol)
   Genes: WP_002360243.1 or (HMPREF9493_RS10010 and HMPREF9493_RS12925)

29. 1-tetradecanoyl-sn-glycerol 3-phosphate O-acyltransferase (n-C12:0) (AGPAT120), EC 2.3.1.51
   1-acyl-sn-glycerol 3-phosphate(2-) + Dodecanoyl-ACP (n-C12:0ACP) → acyl carrier protein + 1,2-didodecanoyl-sn-glycerol 3-phosphate  (cytosol)
   Genes: HMPREF9493_RS18340 or WP_002356461.1

30. CDP-diacylglycerol synthetase (n-C12:0) (DASYN120), EC 2.7.7.41
   CTP + H+ + 1,2-didodecanoyl-sn-glycerol 3-phosphate → CDP-1,2-didodecanoylglycerol + Diphosphate  (cytosol)
   Genes: HMPREF9493_RS14315 or WP_002359680.1

31. Phosphatidylglycerol synthase (n-C12:0) (PGSA120), EC 2.7.8.5
   CDP-1,2-didodecanoylglycerol + Glycerol 3-phosphate → CMP + H+ + Phosphatidylglycerophosphate (didodecanoyl, n-C12:0)  (cytosol)
   Genes: HMPREF9493_RS13090 or WP_002365382.1

32. phosphatidylglycerol phosphate phosphatase (n-C14:0) (PGPP120), EC 3.1.3.27
   H2O + Phosphatidylglycerophosphate (didodecanoyl, n-C12:0) → Phosphatidylglycerol (didodecanoyl, n-C12:0) + phosphate  (cytosol)
   Genes: WP_002355457.1

33. Lysophospholipase L1 (2-acylglycerophosphotidate, n-C12:0) (LPLIPAL1A120), EC 3.1.1.5
   1-acyl-sn-glycerol 3-phosphate(2-) + H2O → laurate + Glycerol 3-phosphate + H+  (cytosol)
   Genes: HMPREF9493_RS17030

34. glycerol-3-phosphate acyltransferase (C14:0) (G3PAT140), EC 2.3.1.15
   Glycerol 3-phosphate + Myristoyl-ACP (n-C14:0ACP) → 1-tetradecanoyl-sn-glycerol 3-phosphate + acyl carrier protein  (cytosol)
   Genes: WP_002360243.1 or (HMPREF9493_RS10010 and HMPREF9493_RS12925)

35. 1-tetradecanoyl-sn-glycerol 3-phosphate O-acyltransferase (n-C14:0) (AGPAT140), EC 2.3.1.51
   1-tetradecanoyl-sn-glycerol 3-phosphate + Myristoyl-ACP (n-C14:0ACP) → acyl carrier protein + 1,2-ditetradecanoyl-sn-glycerol 3-phosphate  (cytosol)
   Genes: HMPREF9493_RS18340 or WP_002356461.1

36. Lysophospholipase L1 (2-acylglycerophosphotidate, n-C14:0) (LPLIPAL1A140), EC 3.1.1.5
   1-tetradecanoyl-sn-glycerol 3-phosphate + H2O → Glycerol 3-phosphate + H+ + tetradecanoate (n-C14:0)  (cytosol)
   Genes: HMPREF9493_RS17030

37. glycerol-3-phosphate acyltransferase (C14:1) (G3PAT141), EC 2.3.1.15
   Glycerol 3-phosphate + cis-tetradec-7-enoyl-[acyl-carrier protein] (n-C14:1) → 1-tetradec-7-enoyl-sn-glycerol 3-phosphate + acyl carrier protein  (cytosol)
   Genes: WP_002360243.1 or (HMPREF9493_RS10010 and HMPREF9493_RS12925)

38. 1-tetradec-7-enoyl-sn-glycerol 3-phosphate O-acyltransferase (n-C14:1) (AGPAT141), EC 2.3.1.51
   1-tetradec-7-enoyl-sn-glycerol 3-phosphate + cis-tetradec-7-enoyl-[acyl-carrier protein] (n-C14:1) → acyl carrier protein + 1,2-ditetradec-7-enoyl-sn-glycerol 3-phosphate  (cytosol)
   Genes: HMPREF9493_RS18340 or WP_002356461.1

39. CDP-diacylglycerol synthetase (n-C14:1) (DASYN141), EC 2.7.7.41
   CTP + H+ + 1,2-ditetradec-7-enoyl-sn-glycerol 3-phosphate → CDP-1,2-ditetradec-7-enoylglycerol + Diphosphate  (cytosol)
   Genes: WP_002359680.1 or HMPREF9493_RS14315

40. Phosphatidylglycerol synthase (n-C14:1) (PGSA141), EC 2.7.8.5
   CDP-1,2-ditetradec-7-enoylglycerol + Glycerol 3-phosphate → CMP + H+ + Phosphatidylglycerophosphate (ditetradec-7-enoyl, n-C14:1)  (cytosol)
   Genes: WP_002365382.1 or HMPREF9493_RS13090

41. phosphatidylglycerol phosphate phosphatase (n-C14:1) (PGPP141), EC 3.1.3.27
   H2O + Phosphatidylglycerophosphate (ditetradec-7-enoyl, n-C14:1) → Phosphatidylglycerol (ditetradec-7-enoyl, n-C14:1) + phosphate  (cytosol)
   Genes: WP_002355457.1

42. Lysophospholipase L1 (2-acylglycerophosphotidate, n-C14:1) (LPLIPAL1A141), EC 3.1.1.5
   1-tetradec-7-enoyl-sn-glycerol 3-phosphate + H2O → Glycerol 3-phosphate + H+ + tetradecenoate (n-C14:1)  (cytosol)
   Genes: HMPREF9493_RS17030

43. glycerol-3-phosphate acyltransferase (C16:0) (G3PAT160), EC 2.3.1.15
   Glycerol 3-phosphate + Palmitoyl-ACP (n-C16:0ACP) → 1-hexadecanoyl-sn-glycerol 3-phosphate + acyl carrier protein  (cytosol)
   Genes: WP_002360243.1 or (HMPREF9493_RS12925 and HMPREF9493_RS10010)

44. palmitoyl-1-acylglycerol-3-phosphate O-acyltransferase (ACOAAGPAT160), EC 2.3.1.51
   1-hexadecanoyl-sn-glycerol 3-phosphate + Palmitoyl-CoA (n-C16:0CoA) → CoA + 1,2-dihexadecanoyl-sn-glycerol 3-phosphate  (cytosol)
   Genes: WP_002356461.1 or HMPREF9493_RS18340

45. CDP-diacylglycerol synthetase (n-C16:0) (DASYN160), EC 2.7.7.41
   CTP + H+ + 1,2-dihexadecanoyl-sn-glycerol 3-phosphate → CDP-1,2-dihexadecanoylglycerol + Diphosphate  (cytosol)
   Genes: WP_002359680.1 or HMPREF9493_RS14315

46. Phosphatidylglycerol synthase (n-C16:0) (PGSA160), EC 2.7.8.5
   CDP-1,2-dihexadecanoylglycerol + Glycerol 3-phosphate → CMP + H+ + Phosphatidylglycerophosphate (dihexadecanoyl, n-C16:0)  (cytosol)
   Genes: HMPREF9493_RS13090 or WP_002365382.1

47. phosphatidylglycerol phosphate phosphatase (n-C16:0) (PGPP160), EC 3.1.3.27
   H2O + Phosphatidylglycerophosphate (dihexadecanoyl, n-C16:0) → Phosphatidylglycerol (dihexadecanoyl, n-C16:0) + phosphate  (cytosol)
   Genes: WP_002355457.1

48. 1-hexadecanoyl-sn-glycerol 3-phosphate O-acyltransferase (n-C16:0) (AGPAT160), EC 2.3.1.51
   1-hexadecanoyl-sn-glycerol 3-phosphate + Palmitoyl-ACP (n-C16:0ACP) → acyl carrier protein + 1,2-dihexadecanoyl-sn-glycerol 3-phosphate  (cytosol)
   Genes: WP_002356461.1 or HMPREF9493_RS18340

49. Lysophospholipase L1 (2-acylglycerophosphotidate, n-C16:0) (LPLIPAL1A160), EC 3.1.1.5
   1-hexadecanoyl-sn-glycerol 3-phosphate + H2O → Glycerol 3-phosphate + H+ + Hexadecanoate (n-C16:0)  (cytosol)
   Genes: HMPREF9493_RS17030

50. glycerol-3-phosphate acyltransferase (C16:1) (G3PAT161), EC 2.3.1.15
   Glycerol 3-phosphate + cis-hexadec-9-enoyl-[acyl-carrier protein] (n-C16:1) → 1-hexadec-9-enoyl-sn-glycerol 3-phosphate + acyl carrier protein  (cytosol)
   Genes: WP_002360243.1 or (HMPREF9493_RS10010 and HMPREF9493_RS12925)

51. 1-hexadec-7-enoyl-sn-glycerol 3-phosphate O-acyltransferase (n-C16:1) (AGPAT161), EC 2.3.1.51
   1-hexadec-9-enoyl-sn-glycerol 3-phosphate + cis-hexadec-9-enoyl-[acyl-carrier protein] (n-C16:1) → acyl carrier protein + 1,2-dihexadec-9-enoyl-sn-glycerol 3-phosphate  (cytosol)
   Genes: HMPREF9493_RS18340 or WP_002356461.1

52. CDP-diacylglycerol synthetase (n-C16:1) (DASYN161), EC 2.7.7.41
   CTP + H+ + 1,2-dihexadec-9-enoyl-sn-glycerol 3-phosphate → CDP-1,2-dihexadec-9-enoylglycerol + Diphosphate  (cytosol)
   Genes: HMPREF9493_RS14315 or WP_002359680.1

53. Phosphatidylglycerol synthase (n-C16:1) (PGSA161), EC 2.7.8.5
   CDP-1,2-dihexadec-9-enoylglycerol + Glycerol 3-phosphate → CMP + H+ + Phosphatidylglycerophosphate (dihexadec-9-enoyl, n-C16:1)  (cytosol)
   Genes: WP_002365382.1 or HMPREF9493_RS13090

54. phosphatidylglycerol phosphate phosphatase (n-C16:1) (PGPP161), EC 3.1.3.27
   H2O + Phosphatidylglycerophosphate (dihexadec-9-enoyl, n-C16:1) → Phosphatidylglycerol (dihexadec-9-enoyl, n-C16:1) + phosphate  (cytosol)
   Genes: WP_002355457.1

55. Lysophospholipase L1 (2-acylglycerophosphotidate, n-C16:1) (LPLIPAL1A161), EC 3.1.1.5
   1-hexadec-9-enoyl-sn-glycerol 3-phosphate + H2O → Glycerol 3-phosphate + H+ + Hexadecenoate (n-C16:1)  (cytosol)
   Genes: HMPREF9493_RS17030

56. glycerol-3-phosphate acyltransferase (C18:0) (G3PAT180), EC 2.3.1.15
   Glycerol 3-phosphate + Octadecanoyl-ACP (n-C18:0ACP) → 1-octadecanoyl-sn-glycerol 3-phosphate + acyl carrier protein  (cytosol)
   Genes: WP_002360243.1 or (HMPREF9493_RS10010 and HMPREF9493_RS12925)

57. stearoyl-1-acylglycerol-3-phosphate O-acyltransferase (ACOAAGPAT180), EC 2.3.1.51
   1-octadecanoyl-sn-glycerol 3-phosphate + Stearoyl-CoA (n-C18:0CoA) → CoA + 1,2-dioctadecanoyl-sn-glycerol 3-phosphate  (cytosol)
   Genes: WP_002356461.1 or HMPREF9493_RS18340

58. CDP-diacylglycerol synthetase (n-C18:0) (DASYN180), EC 2.7.7.41
   CTP + H+ + 1,2-dioctadecanoyl-sn-glycerol 3-phosphate → CDP-1,2-dioctadecanoylglycerol + Diphosphate  (cytosol)
   Genes: HMPREF9493_RS14315 or WP_002359680.1

59. Phosphatidylglycerol synthase (n-C18:0) (PGSA180), EC 2.7.8.5
   CDP-1,2-dioctadecanoylglycerol + Glycerol 3-phosphate → CMP + H+ + Phosphatidylglycerophosphate (dioctadecanoyl, n-C18:0)  (cytosol)
   Genes: WP_002365382.1 or HMPREF9493_RS13090

60. phosphatidylglycerol phosphate phosphatase (n-C18:0) (PGPP180), EC 3.1.3.27
   H2O + Phosphatidylglycerophosphate (dioctadecanoyl, n-C18:0) → Phosphatidylglycerol (dioctadecanoyl, n-C18:0) + phosphate  (cytosol)
   Genes: WP_002355457.1

61. Phosphatidylserine syntase (n-C18:0) (PSSA180), EC 2.7.8.8
   CDP-1,2-dioctadecanoylglycerol + L-serine → CMP + H+ + phosphatidylserine (dioctadecanoyl, n-C18:0)  (cytosol)

62. Phosphatidylserine decarboxylase (n-C18:0) (PSD180), EC 4.1.1.65
   H+ + phosphatidylserine (dioctadecanoyl, n-C18:0) → CO2 + phosphatidylethanolamine (dioctadecanoyl, n-C18:0)  (cytosol)

63. Phosphatidate phosphatase (n-C18:0) (PAPA180), EC 3.1.3.4
   H2O + 1,2-dioctadecanoyl-sn-glycerol 3-phosphate → 1,2-Diacyl-sn-glycerol (dioctadecanoyl, n-C18:0) + phosphate  (cytosol)

64. diacylglycerol kinase (n-C18:0) (DAGK180), EC 2.7.1.107
   1,2-Diacyl-sn-glycerol (dioctadecanoyl, n-C18:0) + ATP → ADP + H+ + 1,2-dioctadecanoyl-sn-glycerol 3-phosphate  (cytosol)
   Genes: WP_002355572.1 or WP_002390359.1 or HMPREF9493_RS06235 or WP_002356498.1 or WP_002368875.1

65. 1-octadecanoyl-sn-glycerol 3-phosphate O-acyltransferase (n-C18:0) (AGPAT180), EC 2.3.1.51
   1-octadecanoyl-sn-glycerol 3-phosphate + Octadecanoyl-ACP (n-C18:0ACP) → acyl carrier protein + 1,2-dioctadecanoyl-sn-glycerol 3-phosphate  (cytosol)
   Genes: WP_002356461.1 or HMPREF9493_RS18340

66. Lysophospholipase L1 (2-acylglycerophosphotidate, n-C18:0) (LPLIPAL1A180), EC 3.1.1.5
   1-octadecanoyl-sn-glycerol 3-phosphate + H2O → Glycerol 3-phosphate + H+ + octadecanoate (n-C18:0)  (cytosol)
   Genes: HMPREF9493_RS17030

67. glycerol-3-phosphate acyltransferase (C18:1) (G3PAT181), EC 2.3.1.15
   Glycerol 3-phosphate + cis-octadec-11-enoyl-[acyl-carrier protein] (n-C18:1) → 1-octadec-11-enoyl-sn-glycerol 3-phosphate + acyl carrier protein  (cytosol)
   Genes: WP_002360243.1 or (HMPREF9493_RS10010 and HMPREF9493_RS12925)

68. 1-octadec-7-enoyl-sn-glycerol 3-phosphate O-acyltransferase (n-C18:1) (AGPAT181), EC 2.3.1.51
   1-octadec-11-enoyl-sn-glycerol 3-phosphate + cis-octadec-11-enoyl-[acyl-carrier protein] (n-C18:1) → acyl carrier protein + 1,2-dioctadec-11-enoyl-sn-glycerol 3-phosphate  (cytosol)
   Genes: WP_002356461.1 or HMPREF9493_RS18340

69. CDP-diacylglycerol synthetase (n-C18:1) (DASYN181), EC 2.7.7.41
   CTP + H+ + 1,2-dioctadec-11-enoyl-sn-glycerol 3-phosphate → CDP-1,2-dioctadec-11-enoylglycerol + Diphosphate  (cytosol)
   Genes: HMPREF9493_RS14315 or WP_002359680.1

70. Phosphatidylglycerol synthase (n-C18:1) (PGSA181), EC 2.7.8.5
   CDP-1,2-dioctadec-11-enoylglycerol + Glycerol 3-phosphate → CMP + H+ + Phosphatidylglycerophosphate (dioctadec-11-enoyl, n-C18:1)  (cytosol)
   Genes: HMPREF9493_RS13090 or WP_002365382.1

71. phosphatidylglycerol phosphate phosphatase (n-C18:1) (PGPP181), EC 3.1.3.27
   H2O + Phosphatidylglycerophosphate (dioctadec-11-enoyl, n-C18:1) → Phosphatidylglycerol (dioctadec-11-enoyl, n-C18:1) + phosphate  (cytosol)
   Genes: WP_002355457.1

72. Lysophospholipase L1 (2-acylglycerophosphotidate, n-C18:1) (LPLIPAL1A181), EC 3.1.1.5
   1-octadec-11-enoyl-sn-glycerol 3-phosphate + H2O → Glycerol 3-phosphate + H+ + octadecenoate (n-C18:1)  (cytosol)
   Genes: HMPREF9493_RS17030

73. anteisopentadecanoyl-glycerol-3-phosphate O-acyltransferase (G3PATAI15), EC 2.3.1.15
   fa4coa,Anteiso-C15:0 CoA Anteisopentadecanoyl-CoA + Glycerol 3-phosphate + H+ → 1-anteisopentadecanoyl-sn-glycerol 3-phosphate (12-methyl-tetradecanoyl, anteiso-C15) + CoA  (cytosol)
   Genes: WP_002360243.1 or (HMPREF9493_RS10010 and HMPREF9493_RS12925)

74. anteisopentadecanoyl-1-acylglycerol-3-phosphate O-acyltransferase (ACOAAGPATAI15), EC 2.3.1.51
   1-anteisopentadecanoyl-sn-glycerol 3-phosphate (12-methyl-tetradecanoyl, anteiso-C15) + fa4coa,Anteiso-C15:0 CoA Anteisopentadecanoyl-CoA → CoA + H+ + 1,2-dianteisopentadecanoyl-sn-glycerol 3-phosphate (12-methyl-tetradecanoyl, anteiso-C15)  (cytosol)
   Genes: HMPREF9493_RS18340 or WP_002356461.1

75. anteisopentadecanoyl-phosphatidate cytidylyltransferase (DASYNAI15), EC 2.7.7.41
   CTP + H+ + 1,2-dianteisopentadecanoyl-sn-glycerol 3-phosphate (12-methyl-tetradecanoyl, anteiso-C15) → CDP-1,2-dianteisopentadecanoylglycerol (12-methyl-tetradecanoyl, anteiso-C15) + Diphosphate  (cytosol)
   Genes: HMPREF9493_RS14315 or WP_002359680.1

76. anteisopentadecanoyl-CDPdiacylglycerolsn-glycerol-3-phosphate 3-phosphatidyltransferase (PGSAAI15), EC 2.7.8.5
   CDP-1,2-dianteisopentadecanoylglycerol (12-methyl-tetradecanoyl, anteiso-C15) + Glycerol 3-phosphate → CMP + H+ + Phosphatidylglycerophosphate (12-methyl-tetradecanoyl, anteiso-C15)  (cytosol)
   Genes: WP_002365382.1 or HMPREF9493_RS13090

77. anteisopentadecanoyl-Phosphatidylglycerophosphate phosphohydrolase (PGPPAI15), EC 3.1.3.27
   H2O + Phosphatidylglycerophosphate (12-methyl-tetradecanoyl, anteiso-C15) → Phosphatidylglycerol (12-methyl-tetradecanoyl, anteiso-C15) + phosphate  (cytosol)
   Genes: WP_002355457.1

78. anteisoheptadecanoyl-glycerol-3-phosphate O-acyltransferase (G3PATAI17), EC 2.3.1.15
   fa12coa,Anteiso-C17:0 CoA Anteisoheptadecanoyl-CoA + Glycerol 3-phosphate → 1-anteisoheptadecanoyl-sn-glycerol 3-phosphate (14-methyl-hexadecanoyl, anteiso-C17) + CoA  (cytosol)
   Genes: WP_002360243.1 or (HMPREF9493_RS10010 and HMPREF9493_RS12925)

79. anteisoheptadecanoyl-1-acylglycerol-3-phosphate O-acyltransferase (ACOAAGPATAI17), EC 2.3.1.51
   1-anteisoheptadecanoyl-sn-glycerol 3-phosphate (14-methyl-hexadecanoyl, anteiso-C17) + fa12coa,Anteiso-C17:0 CoA Anteisoheptadecanoyl-CoA → CoA + 1,2-dianteisoheptadecanoyl-sn-glycerol 3-phosphate (14-methyl-hexadecanoyl, anteiso-C17)  (cytosol)
   Genes: WP_002356461.1 or HMPREF9493_RS18340

80. anteisoheptadecanoyl-phosphatidate cytidylyltransferase (DASYNAI17), EC 2.7.7.41
   CTP + H+ + 1,2-dianteisoheptadecanoyl-sn-glycerol 3-phosphate (14-methyl-hexadecanoyl, anteiso-C17) → CDP-1,2-dianteisoheptadecanoylglycerol (14-methyl-hexadecanoyl, anteiso-C17) + Diphosphate  (cytosol)
   Genes: HMPREF9493_RS14315 or WP_002359680.1

81. anteisoheptadecanoyl-CDPdiacylglycerolsn-glycerol-3-phosphate 3-phosphatidyltransferase (PGSAAI17), EC 2.7.8.5
   CDP-1,2-dianteisoheptadecanoylglycerol (14-methyl-hexadecanoyl, anteiso-C17) + Glycerol 3-phosphate → CMP + H+ + Phosphatidylglycerophosphate (14-methyl-hexadecanoyl, anteiso-C17)  (cytosol)
   Genes: WP_002365382.1 or HMPREF9493_RS13090

82. anteisoheptadecanoyl-Phosphatidylglycerophosphate phosphohydrolase (PGPPAI17), EC 3.1.3.27
   H2O + Phosphatidylglycerophosphate (14-methyl-hexadecanoyl, anteiso-C17) → Phosphatidylglycerol (14-methyl-hexadecanoyl, anteiso-C17) + phosphate  (cytosol)
   Genes: WP_002355457.1

83. anteisoheptadecanoyl-CDPdiacylglycerol-serine O-phosphatidyltransferase (PSSAAI17), EC 2.7.8.8
   CDP-1,2-dianteisoheptadecanoylglycerol (14-methyl-hexadecanoyl, anteiso-C17) + L-serine → CMP + H+ + Phosphatidylserine (14-methyl-hexadecanoyl, anteiso-C17)  (cytosol)

84. anteisoheptadecanoyl-phosphatidylserine decarboxylase (PSDAI17), EC 4.1.1.65
   H+ + Phosphatidylserine (14-methyl-hexadecanoyl, anteiso-C17) → CO2 + Phosphatidylethanolamine (14-methyl-hexadecanoyl, anteiso-C17)  (cytosol)

85. anteisoheptadecanoyl-phosphatidic acid phosphatase (PAAI17P), EC 3.1.3.4
   H2O + 1,2-dianteisoheptadecanoyl-sn-glycerol 3-phosphate (14-methyl-hexadecanoyl, anteiso-C17) → 1,2-Dianteisoheptadecanoyl-sn-glycerol + phosphate  (cytosol)

86. anteisoheptadecanoyl-UDP-glucosyltransferase (monoglucosyl) (AIHDUDPMG)
   1,2-Dianteisoheptadecanoyl-sn-glycerol + UDPglucose ⇌ H+ + Monoglucosyl-1,2 dianteisoheptadecanoylglycerol + UDP  (cytosol)

87. anteisoheptadecanoyl-UDP-glucosyltransferase (diglucosyl) (AIHDUPDG)
   Monoglucosyl-1,2 dianteisoheptadecanoylglycerol + UDPglucose ⇌ Diglucosyl-1,2 dianteisoheptadecanoylglycerol + H+ + UDP  (cytosol)

88. anteisoheptadecanoyl-Diacylglycerol kinase (IAHDGK), EC 2.7.1.107
   1,2-Dianteisoheptadecanoyl-sn-glycerol + ATP → ADP + H+ + 1,2-dianteisoheptadecanoyl-sn-glycerol 3-phosphate (14-methyl-hexadecanoyl, anteiso-C17)  (cytosol)
   Genes: WP_002355572.1 or WP_002390359.1 or HMPREF9493_RS06235 or WP_002368875.1 or WP_002356498.1

89. isotetradecanoyl-glycerol-3-phosphate O-acyltransferase (G3PATI14), EC 2.3.1.15
   Glycerol 3-phosphate + H+ + fa1coa,Iso-C14:0 CoA Isotetradecanoyl-CoA → 1-isotetradecanoyl-sn-glycerol 3-phosphate (12-methyl-tridecanoyl, iso-C14) + CoA  (cytosol)
   Genes: WP_002360243.1 or (HMPREF9493_RS12925 and HMPREF9493_RS10010)